A KEGG organism pathway
Organism: Candidate division Kazan bacterium GW2011_GWA1_50_15 (Prokaryotes > Bacteria > Bacteria incertae sedis > Bacteria candidate phyla)
Genes are placed on KEGG's reference pathway by orthology. The organism may not use every step.

Reactions
L-Glutamate <=> Ammonia + 2-Oxoglutarate. L-Glutamate + NAD+ + H2O <=> 2-Oxoglutarate + Ammonia + NADH + H+ (R00243, EC 1.4.1.2). Catalysed by glutamate dehydrogenase: VE98_C0001G0481.
L-Glutamine => 5-Phosphoribosylamine. 5-Phosphoribosylamine + Diphosphate + L-Glutamate <=> L-Glutamine + 5-Phospho-alpha-D-ribose 1-diphosphate + H2O (R01072, EC 2.4.2.14). Catalysed by amidophosphoribosyltransferase: VE98_C0001G0254.
N6-(1,2-Dicarboxyethyl)-AMP => Fumarate. N6-(1,2-Dicarboxyethyl)-AMP <=> Fumarate + AMP (R01083, EC 4.3.2.2). Catalysed by adenylosuccinate lyase: VE98_C0001G0401.

The pathway described above: Alanine, aspartate and glutamate metabolism - Candidate division Kazan bacterium GW2011_GWA1_50_15
KEGG pathway bgw00250
Class: Metabolism > Amino acid metabolism
